Biotin metabolism - Aggregatibacter actinomycetemcomitans D7S-1
KEGG pathway aan00780
Organism: Aggregatibacter actinomycetemcomitans D7S-1 (Prokaryotes > Bacteria > other Gammaproteobacteria > Aggregatibacter)
Genes are placed on KEGG's reference pathway by orthology. The organism may not use every step.
Class: Metabolism > Metabolism of cofactors and vitamins

[Pimeloyl-ACP biosynthesis, BioC-BioH pathway, malonyl-ACP => pimeloyl-ACP (module M00572, complete in this genome)]
1) Malonyl-[acyl-carrier protein] => Malonyl-[acp] methyl ester. S-Adenosyl-L-methionine + Malonyl-[acyl-carrier protein] <=> S-Adenosyl-L-homocysteine + Malonyl-[acp] methyl ester (R09543, EC 2.1.1.197). Catalysed by malonyl-CoA O-methyltransferase: D7S_01179.
2) Malonyl-[acp] methyl ester => 3-Ketoglutaryl-[acp] methyl ester. Malonyl-[acp] methyl ester + Malonyl-[acyl-carrier protein] <=> 3-Ketoglutaryl-[acp] methyl ester + CO2 + Acyl-carrier protein (R10115, EC 2.3.1.179, 2.3.1.41). Catalysed by 3-oxoacyl-[acyl-carrier-protein] synthase I: D7S_01340, D7S_01536; 3-oxoacyl-[acyl-carrier-protein] synthase II: D7S_01337.
3) 3-Ketoglutaryl-[acp] methyl ester => 3-Hydroxyglutaryl-[acp] methyl ester. 3-Ketoglutaryl-[acp] methyl ester + NADPH + H+ <=> 3-Hydroxyglutaryl-[acp] methyl ester + NADP+ (R10116, EC 1.1.1.100). Catalysed by 3-oxoacyl-[acyl-carrier protein] reductase: fabG (D7S_01186), fabG (D7S_01338).
4) 3-Hydroxyglutaryl-[acp] methyl ester => Enoylglutaryl-[acp] methyl ester. 3-Hydroxyglutaryl-[acp] methyl ester <=> Enoylglutaryl-[acp] methyl ester + H2O (R10117, EC 4.2.1.59). Catalysed by 3-hydroxyacyl-[acyl-carrier-protein] dehydratase: D7S_00924.
5) Enoylglutaryl-[acp] methyl ester => Glutaryl-[acp] methyl ester. Enoylglutaryl-[acp] methyl ester + NADPH + H+ <=> Glutaryl-[acp] methyl ester + NADP+ (R10118, EC 1.3.1.10). Catalysed by enoyl-[acyl-carrier protein] reductase I: D7S_00552.
6) Glutaryl-[acp] methyl ester => 3-Ketopimeloyl-[acp] methyl ester. Glutaryl-[acp] methyl ester + Malonyl-[acyl-carrier protein] <=> 3-Ketopimeloyl-[acp] methyl ester + CO2 + Acyl-carrier protein (R10119, EC 2.3.1.179, 2.3.1.41). Catalysed by 3-oxoacyl-[acyl-carrier-protein] synthase I: D7S_01340, D7S_01536; 3-oxoacyl-[acyl-carrier-protein] synthase II: D7S_01337.
7) 3-Ketopimeloyl-[acp] methyl ester => 3-Hydroxypimeloyl-[acp] methyl ester. 3-Ketopimeloyl-[acp] methyl ester + NADPH + H+ <=> 3-Hydroxypimeloyl-[acp] methyl ester + NADP+ (R10120, EC 1.1.1.100). Catalysed by 3-oxoacyl-[acyl-carrier protein] reductase: fabG.
8) 3-Hydroxypimeloyl-[acp] methyl ester => Enoylpimeloyl-[acp] methyl ester. 3-Hydroxypimeloyl-[acp] methyl ester <=> Enoylpimeloyl-[acp] methyl ester + H2O (R10121, EC 4.2.1.59). Catalysed by 3-hydroxyacyl-[acyl-carrier-protein] dehydratase: D7S_00924.
9) Enoylpimeloyl-[acp] methyl ester => Pimeloyl-[acyl-carrier protein] methyl ester. Enoylpimeloyl-[acp] methyl ester + NADPH + H+ <=> Pimeloyl-[acyl-carrier protein] methyl ester + NADP+ (R10122, EC 1.3.1.10). Catalysed by enoyl-[acyl-carrier protein] reductase I: D7S_00552.
10) Pimeloyl-[acyl-carrier protein] methyl ester => Pimeloyl-[acyl-carrier protein]. Pimeloyl-[acyl-carrier protein] methyl ester + H2O <=> Pimeloyl-[acyl-carrier protein] + Methanol (R09725, EC 3.1.1.85). Catalysed by pimeloyl-[acyl-carrier protein] methyl ester esterase: D7S_01178.

[Biotin biosynthesis, pimeloyl-ACP/CoA => biotin (module M00123, complete in this genome)]
1) Pimeloyl-[acyl-carrier protein] => 8-Amino-7-oxononanoate. Pimeloyl-[acyl-carrier protein] + L-Alanine <=> 8-Amino-7-oxononanoate + Acyl-carrier protein + CO2 (R10124, EC 2.3.1.47). Catalysed by 8-amino-7-oxononanoate synthase: D7S_01177.
2) New starting compound: Pimeloyl-CoA => 8-Amino-7-oxononanoate. Pimeloyl-CoA + L-Alanine <=> 8-Amino-7-oxononanoate + CoA + CO2 (R03210, EC 2.3.1.47). Catalysed by 8-amino-7-oxononanoate synthase: D7S_01177.
3) 8-Amino-7-oxononanoate => 7,8-Diaminononanoate. S-Adenosyl-L-methionine + 8-Amino-7-oxononanoate <=> S-Adenosyl-4-methylthio-2-oxobutanoate + 7,8-Diaminononanoate (R03231, EC 2.6.1.62). Catalysed by adenosylmethionine---8-amino-7-oxononanoate aminotransferase: D7S_01176.
4) 7,8-Diaminononanoate => Dethiobiotin. ATP + 7,8-Diaminononanoate + CO2 <=> ADP + Orthophosphate + Dethiobiotin (R03182, EC 6.3.3.3). Catalysed by dethiobiotin synthetase: D7S_00012, D7S_01180.
5) Dethiobiotin => Biotin. Dethiobiotin + Sulfur donor + 2 S-Adenosyl-L-methionine + 2 e- + 2 H+ <=> Biotin + 2 L-Methionine + 2 5'-Deoxyadenosine (R01078, EC 2.8.1.6). Catalysed by biotin synthase: D7S_02135.

[Further reactions]
- 8-Amino-7-(carboxyamino)nonanoate => Dethiobiotin. 8-Amino-7-(carboxyamino)nonanoate + ATP <=> Dethiobiotin + ADP + Orthophosphate (R12934, EC 6.3.3.3). Catalysed by dethiobiotin synthetase: D7S_00012, D7S_01180.
- Biotin => Biotinyl-5'-AMP. ATP + Biotin <=> Diphosphate + Biotinyl-5'-AMP (R01074, EC 6.3.4.15). Catalysed by BirA family transcriptional regulator, biotin operon repressor / biotin---[acetyl-CoA-carboxylase] ligase: D7S_02255.
- Biotinyl-5'-AMP => Holo-[carboxylase]. Biotinyl-5'-AMP + Apo-[carboxylase] <=> AMP + Holo-[carboxylase] (R05145, EC 6.3.4.15). Catalysed by BirA family transcriptional regulator, biotin operon repressor / biotin---[acetyl-CoA-carboxylase] ligase: D7S_02255.

[Modules complete in this genome]
- Biotin biosynthesis, pimeloyl-ACP/CoA => biotin (M00123)
- Pimeloyl-ACP biosynthesis, BioC-BioH pathway, malonyl-ACP => pimeloyl-ACP (M00572)
